One subsystem of Mergem of draft translated to metanetx (mergem v1.1.0) (natJimenez/eukaryo_methods), a genome-scale metabolic model of an organism or community that the file does not name: 5 reactions and 1 gene.
The model file names no subsystems; reactions are grouped by the subsystem or pathway that their identifiers have in BiGG, VMH, KEGG or MetaCyc, so a group may be only a fragment of its pathway.

1. 3-oxoacyl-[acyl-carrier-protein] synthase
   a butanoyl-[acp] + malonyl-CoA + H+ → a 3-oxohexanoyl-[acp] + CO2 + CoA  (cytosol)
   Genes: gp_EGV__NINE____TWO____TWO____SIX____ONE______FOUR____SIX______ONE__

2. 3-oxoacyl-[acyl-carrier-protein] synthase
   a hexanoyl-[acp] + malonyl-CoA + H+ → a 3-oxooctanoyl-[acp] + CO2 + CoA  (cytosol)
   Genes: gp_EGV__NINE____TWO____TWO____SIX____ONE______FOUR____SIX______ONE__

3. 3-oxoacyl-[acyl-carrier-protein] synthase
   an octanoyl-[acp] + malonyl-CoA + H+ → a 3-oxodecanoyl-[acp] + CO2 + CoA  (cytosol)
   Genes: gp_EGV__NINE____TWO____TWO____SIX____ONE______FOUR____SIX______ONE__

4. 3-oxoacyl-[acyl-carrier-protein] synthase
   a decanoyl-[acp] + malonyl-CoA + H+ → CO2 + CoA + a 3-oxododecanoyl-[acp]  (cytosol)
   Genes: gp_EGV__NINE____TWO____TWO____SIX____ONE______FOUR____SIX______ONE__

5. 3-oxoacyl-[acyl-carrier-protein] synthase
   a dodecanoyl-[acp] + malonyl-CoA + H+ → a 3-oxotetradecanoyl-[acp] + CO2 + CoA  (cytosol)
   Genes: gp_EGV__NINE____TWO____TWO____SIX____ONE______FOUR____SIX______ONE__

Subsystem: palmitate biosynthesis I (type I fatty acid synthase)